L-tryptophan biosynthesis in Brevibacterium linens
Subsystem of Brevibacterium_linens_Metacyc (JunGeng/Microbiota-D3), a genome-scale metabolic model of Brevibacterium linens. It holds 6 reactions and 6 genes.

1. anthranilate synthase (ANTHRANSYN-RXN), EC 4.1.3.27
   chorismate + L-glutamine <-> anthranilate + L-glutamate + H+ + pyruvate  (system)
   Genes: WP_062860442.1 or WP_062862843.1 or WP_082819358.1

2. anthranilate phosphoribosyl transferase;anthranilate phosphoribosyltransferase (PRTRANS-RXN), EC 2.4.2.18
   N-(5-phosphoribosyl)-anthranilate + diphosphate <-> anthranilate + 5-phospho-alpha-D-ribose 1-diphosphate  (system)
   Genes: WP_062860442.1 or WP_062862843.1

3. phosphoribosylanthranilate isomerase (PRAISOM-RXN), EC 5.3.1.24
   N-(5-phosphoribosyl)-anthranilate -> 1-(o-carboxyphenylamino)-1'-deoxyribulose 5'-phosphate  (system)
   Genes: WP_062861716.1

4. indole-3-glycerol phosphate synthase (IGPSYN-RXN), EC 4.1.1.48
   1-(o-carboxyphenylamino)-1'-deoxyribulose 5'-phosphate + H+ -> CO2 + (1S,2R)-1-C-(indol-3-yl)glycerol 3-phosphate + H2O  (system)
   Genes: WP_062861716.1

5. Indole-3-glycerol phosphate lyase;;indoleglycerol phosphate aldolase;indole-3-glycerol phosphate lyase (RXN0-2381), EC 4.1.2.8
   (1S,2R)-1-C-(indol-3-yl)glycerol 3-phosphate <-> D-glyceraldehyde 3-phosphate + indole  (system)
   Genes: WP_062861714.1

6. tryptophan synthase;tryptophan synthase beta subunit dimer (RXN0-2382), EC 4.2.1.122
   indole + L-serine -> L-tryptophan + H2O  (system)
   Genes: WP_062861715.1